One subsystem of KBase model GCF_000010305.1, a genome-scale metabolic model of Gemmatimonas aurantiaca T-27: 9 reactions and 5 genes.
The model file names no subsystems; reactions are grouped by the subsystem or pathway that their identifiers have in BiGG, VMH, KEGG or MetaCyc, so a group may be only a fragment of its pathway.

1. D-ribulose 5-phosphate formate-lyase (L-3,4-dihydroxybutan-2-one 4-phosphate-forming), EC 4.1.99.12
   D-Ribulose5-phosphate -> Formate + H+ + 3-4-dihydroxy-2-butanone4-phosphate  (cytosol)
   Genes: GAU_RS07520

2. 5-amino-6-(D-ribitylamino)uracil butanedionetransferase, EC 2.5.1.78
   4--1-D-Ribitylamino-5-aminouracil + 3-4-dihydroxy-2-butanone4-phosphate <-> 2 H2O + Phosphate + H+ + 6-7-Dimethyl-8--1-D-ribityllumazine  (cytosol)
   Genes: GAU_RS07525

3. 6,7-Dimethyl-8-(1-D-ribityl)lumazine:6,7-dimethyl-8-(1-D-ribityl)lumazine 2,3-butanediyltransferase, EC 2.5.1.9
   H+ + 2 6-7-Dimethyl-8--1-D-ribityllumazine -> Riboflavin + 4--1-D-Ribitylamino-5-aminouracil  (cytosol)
   Genes: GAU_RS07515

4. ATP:riboflavin 5'-phosphotransferase, EC 2.7.1.26
   ATP + Riboflavin <-> ADP + FMN + H+  (cytosol)
   Genes: GAU_RS07980

5. ATP:FMN adenylyltransferase, EC 2.7.7.2
   ATP + FMN -> PPi + FAD  (cytosol)
   Genes: GAU_RS07980

6. GTP 7,8-8,9-dihydrolase (diphosphate-forming), EC 3.5.4.25
   3 H2O + GTP -> PPi + Formate + 3 H+ + 2,5-Diamino-6-(5'-phosphoribosylamino)-4-pyrimidineone  (cytosol)
   Genes: GAU_RS07520

7. 2,5-Diamino-6-hydroxy-4-(5-phosphoribosylamino)-pyrimidine 2-aminohydrolase, EC 3.5.4.26
   H2O + H+ + 2,5-Diamino-6-(5'-phosphoribosylamino)-4-pyrimidineone -> NH3 + 5-Amino-6--5-phosphoribosylaminouracil  (cytosol)
   Genes: GAU_RS07510

8. 5-amino-6-(5-phosphoribitylamino)uracil:NADP+ 1'-oxidoreductase, EC 1.1.1.193
   NADP + 5-Amino-6--5-phosphoribitylaminouracil <-> NADPH + H+ + 5-Amino-6--5-phosphoribosylaminouracil  (cytosol)
   Genes: GAU_RS07510

9. pyrimidine phosphatase, EC 3.1.3.-, 3.1.3.104
   H2O + 5-Amino-6--5-phosphoribitylaminouracil -> Phosphate + 4--1-D-Ribitylamino-5-aminouracil  (cytosol)

Genes: GAU_RS07520, GAU_RS07980, GAU_RS07525, GAU_RS07515, GAU_RS07510

Subsystem: Riboflavin metabolism